RA8 (SystemsBioinformatics/pub-data): dTDP-L-daunosamine biosynthesis
Organism: Pseudomonas putida KT2440
3 reactions and 5 genes.

reaction | equation | compartment | EC | gene rule | PMID
glucose-1-phosphate thymidylyltransferase;dTDP-glucose pyrophosphorylase | alpha-D-glucopyranose 1-phosphate + H+ + dTTP <-> dTDP-alpha-D-glucose + diphosphate | system | 2.7.7.24 | PP_0406 or PP_1783 | -
dTDP-glucose 4,6-dehydratase;dTDP-glucose-4,6-dehydratase;dTDP-D-glucose 4,6-dehydratase | dTDP-alpha-D-glucose -> dTDP-4-dehydro-6-deoxy-alpha-D-glucopyranose + H2O | system | 4.2.1.46 | PP_1785 | -
dTDP-4-dehydrorhamnose 3,5-epimerase;dTDP-4-dehydro-6-deoxy-alpha-D-glucose 3,5-epimerase;dTDP-4-keto-6-deoxyglucose 3,5-epimerase;dTDP-4-dehydro-6-deoxy-glucose-3,5-epimerase | dTDP-4-dehydro-6-deoxy-alpha-D-glucopyranose -> dTDP-4-dehydro-beta-L-rhamnose | system | 5.1.3.13 | PP_0265 or PP_1782 | -

Genes: PP_0406, PP_1783, PP_1785, PP_0265, PP_1782